A KEGG organism pathway
Organism: Pantoea sp. X85 (Prokaryotes > Bacteria > Enterobacteria > Pantoea)
Projected from a reference pathway through KEGG orthologs, so not all of it need apply to this organism.
Only part of this genome's gene assignments is listed here.

Reaction sequence 1 (genes listed for only part of it):
(1) D-Glucose 1-phosphate => dTDP-glucose. dTTP + D-Glucose 1-phosphate <=> Diphosphate + dTDP-glucose (R02328, EC 2.7.7.24). Catalysed by glucose-1-phosphate thymidylyltransferase: rfbA (P6287_00765).
(2) dTDP-glucose => dTDP-4-oxo-6-deoxy-D-glucose. dTDP-glucose <=> dTDP-4-oxo-6-deoxy-D-glucose + H2O (R06513, EC 4.2.1.46). Catalysed by dTDP-glucose 4,6-dehydratase: rfbB (P6287_00760).
(3) dTDP-4-oxo-6-deoxy-D-glucose => dTDP-4-dehydro-beta-L-rhamnose. Reaction R06514.
(4) dTDP-4-dehydro-beta-L-rhamnose => dTDP-L-rhamnose. Reaction R02777.

This pathway is Polyketide sugar unit biosynthesis - Pantoea sp. X85.
KEGG pathway pane00523
Class: Metabolism > Metabolism of terpenoids and polyketides
